Gut microbiome atlas model msp_1981, a genome-scale metabolic model of Prevotella sp. UBA7263 & UBA7283 & RUG423 & RUG136 & RUG144 (metagenomic species pangenome msp_1981): subsystems with one or two reactions
The model file names no subsystems; reactions are grouped by the subsystem or pathway that their identifiers have in BiGG, VMH, KEGG or MetaCyc, so a group may be only a fragment of its pathway.

(aminomethyl)phosphonate degradation
- H2O + PPi -> 2 Phosphate + 2 H+ in the cytosol. Pyrophosphate phosphohydrolase (EC 3.6.1.1), no gene assigned.

pyruvate fermentation to acetate and lactate I
- NAD + CoA + Pyruvate -> NADH + CO2 + Acetyl-CoA in the cytosol. pyruvate:NAD+ 2-oxidoreductase (CoA-acetylating) (EC 1.2.4.1, 1.8.1.4, 2.3.1.12, 1.2.1.51), no gene assigned.

Taurine and hypotaurine metabolism
- Phosphate + Acetyl-CoA + H+ <-> CoA + Acetylphosphate in the cytosol. Acetyl-CoA:orthophosphate acetyltransferase (EC 2.3.1.8), no gene assigned.
- ADP + Acetylphosphate -> ATP + Acetate + H+ in the cytosol. ATP:acetate phosphotransferase (EC 2.7.2.1, 2.7.2.15), no gene assigned.

superoxide radicals degradation
- 2 O2- -> O2 + H2O2 in the cytosol. Superoxide:superoxide oxidoreductase (EC 1.15.1.1), no gene assigned.

glucose and glucose-1-phosphate degradation
- H2O + Glucose-1-phosphate -> Phosphate + D-Glucose + H+ in the cytosol. D-Glucose-1-phosphate phosphohydrolase (EC 3.1.3.10), no gene assigned.

D-Alanine metabolism
- L-Alanine <-> D-Alanine in the cytosol. L-Alanine racemase (EC 5.1.1.1), no gene assigned.
- ATP + 2 D-Alanine -> ADP + Phosphate + H+ + Ala-Ala in the cytosol. D-AlanineD-Alanine ligase (ADP-forming) (EC 6.3.2.4), no gene assigned.

Synthesis and degradation of ketone bodies
- HMG-CoA <-> Acetyl-CoA + Acetoacetate in the cytosol. (S)-3-Hydroxy-3-methylglutaryl-CoA acetoacetate-lyase (EC 4.1.3.4), no gene assigned.
- Succinyl-CoA + Acetoacetate <-> Succinate + Acetoacetyl-CoA in the cytosol. Succinyl-CoA:3-oxo-acid CoA-transferase (EC 2.8.3.5), no gene assigned.

S-methyl-5-thio-alpha-D-ribose 1-phosphate degradation II
- MTTL + O-Acetyl-L-homoserine -> Acetate + L-Methionine + H+ in the cytosol. O-Acetyl-L-homoserine acetate-lyase (adding methanethiol) (EC 2.5.1.49, 4.2.99.10), no gene assigned.

sorbitol biosynthesis II
- D-Glucose + D-Fructose -> Gluconolactone + Sorbitol in the cytosol. D-Glucose:D-fructose oxidoreductase (EC 1.1.99.28), no gene assigned.

choline-O-sulfate degradation
- H2O + Choline sulfate -> Sulfate + H+ + Choline in the cytosol. Choline sulfate sulfohydrolase (EC 3.1.6.6), no gene assigned.

Carbon fixation in photosynthetic organisms
- D-fructose-6-phosphate + Glyceraldehyde3-phosphate <-> D-Xylulose5-phosphate + D-Erythrose4-phosphate in the cytosol. D-Fructose 6-phosphate:D-glyceraldehyde-3-phosphate glycolaldehyde (EC 2.2.1.1), no gene assigned.

Tyrosine metabolism
- H2O + 3-Fumarylpyruvate -> Pyruvate + H+ + Fumarate in the cytosol. 3-Fumarylpyruvate acylhydrolase (EC 3.7.1.5), no gene assigned.

superpathway of (Kdo)2-lipid A biosynthesis
- D-Arabinose5-phosphate <-> D-Ribulose5-phosphate in the cytosol. D-Arabinose-5-phosphate ketol-isomerase (EC 5.3.1.13), no gene assigned.

L-idonate degradation
- NADH + H+ + 5-Dehydrogluconate -> NAD + GLCN in the cytosol. D-Gluconate:NAD+ 5-oxidoreductase (EC 1.1.1.69), no gene assigned.
- NADPH + H+ + 5-Dehydrogluconate -> NADP + GLCN in the cytosol. D-Gluconate:NADP+ 5-oxidoreductase (EC 1.1.1.69), no gene assigned.

sedoheptulose bisphosphate bypass
- ATP + Sedoheptulose7-phosphate -> ADP + Sedoheptulose 1,7-bisphosphate in the cytosol. ATP:Sedoheptulose 7-phosphate 1-phosphotransferase (EC 2.7.1.11), no gene assigned.

L-lysine biosynthesis I
- Pyruvate + L-Aspartate4-semialdehyde -> 2 H2O + H+ + Dihydrodipicolinate in the cytosol. L-Aspartate-4-semialdehyde hydro-lyase (adding pyruvate and (EC 4.2.1.52), no gene assigned.

C5-Branched dibasic acid metabolism
- ATP + CoA + Itaconate <-> ADP + Phosphate + Itaconyl-CoA in the cytosol. Itaconate:CoA ligase (ADP-forming) (EC 6.2.1.5), no gene assigned.

Cyanoamino acid metabolism
- H2O + (R)-Amygdalin -> D-Glucose + (R)-Prunasin in the cytosol. amygdalin beta-glucosidase (EC 3.2.1.117), no gene assigned.
- H2O + (R)-Prunasin -> D-Glucose + Mandelonitrile in the cytosol. (R)-Prunasin beta-D-glucohydrolase (EC 3.2.1.118), no gene assigned.

Phosphonate and phosphinate metabolism
- CTP + H+ + 2-Trimethylaminoethylphosphonate <-> PPi + CMP-2-trimethylaminoethylphosphonate in the cytosol. CTP:choline-phosphate cytidylyltransferase (EC 2.7.7.15), no gene assigned.

Furfural degradation
- ATP + CoA + H+ + 2-Furoate -> PPi + AMP + 2-Furoyl-CoA in the cytosol. 2-Furoate:CoA ligase (AMP-forming) (EC 6.2.1.31), no gene assigned.

Aminobenzoate degradation
- H2O + 4-Nitrophenyl phosphate -> Phosphate + H+ + PNP in the cytosol. 4-Nitrophenyl phosphate phosphohydrolase (EC 3.1.3.1, 3.1.3.2, 3.1.3.41), no gene assigned.

Fatty Acid Degradation
- (S)-3-Hydroxybutyryl-CoA <-> H2O + Crotonyl-CoA in the cytosol. (S)-3-Hydroxybutanoyl-CoA hydro-lyase (EC 4.2.1.17), no gene assigned.
- NAD + Reduced rubredoxin <-> NADH + H+ + Oxidized rubredoxin in the cytosol. Rubredoxin:NAD+ oxidoreductase (EC 1.18.1.1, 1.18.1.4), no gene assigned.

beta-Alanine metabolism
- 3-Hydroxypropanoyl-CoA <-> H2O + Acrylyl-CoA in the cytosol. 3-Hydroxypropionyl-CoA hydro-lyase (EC 4.2.1.17), no gene assigned.

superpathway of seleno-compound metabolism
- O-Acetyl-L-serine + Selenide <-> Acetate + H+ + Selenocysteine in the cytosol. O3-Acetyl-L-serine acetate-lyase (adding hydrogen sulfide) (EC 2.5.1.47), no gene assigned.

Steroid hormone biosynthesis
- H2O + Estrone 3-sulfate -> Sulfate + H+ + Estrone in the cytosol. Estrone 3-sulfate sulfohydrolase (EC 3.1.6.1), no gene assigned.

D-Arginine and D-ornithine metabolism
- H2O + NADP + 2,4-Diaminopentanoate <-> NADPH + NH3 + H+ + 2-Amino-4-oxopentanoate in the cytosol. D-threo-2,4-diaminopentanoate:NADP+ oxidoreductase(phosphorylating) (EC 1.2.1.12, 1.4.1.12), no gene assigned.

Ether lipid metabolism
- H2O + 2-Acetyl-1-alkyl-sn-glycero-3-phosphocholine -> Acetate + H+ + 1-Alkyl-sn-glycero-3-phosphocholine in the cytosol. 1-Alkyl-2-acetyl-sn-glycero-3-phosphocholine acetohydrolase (EC 3.1.1.47), no gene assigned.
- Acyl-CoA + 1-Alkyl-sn-glycero-3-phosphate -> CoA + 2-Acyl-1-alkyl-sn-glycero-3-phosphate in the cytosol. Acetyl-CoA:1-alkyl-sn-glycero-3-phosphate 2-O-acetyltransferase (EC 2.3.1.51), no gene assigned.

lactose degradation II
- H2O + 3-Ketolactose -> beta-D-Glucose + 3-Keto-beta-D-galactose in the cytosol. 3-Ketolactose galactohydrolase (EC 3.2.1.23), no gene assigned.

Phenylpropanoid biosynthesis
- H2O + beta-D-Glucosyl-2-coumarinate -> D-Glucose + 2-Coumarinate in the cytosol. beta-D-Glucosyl-2-coumarinate glucohydrolase (EC 3.2.1.21), no gene assigned.
- S-Adenosyl-L-methionine + 5-Hydroxyferuloyl-CoA <-> S-Adenosyl-homocysteine + H+ + Sinapoyl-CoA in the cytosol. S-adenosyl-L-methionine:caffeoyl-CoA 3-O-methyltransferase (EC 2.1.1.104), no gene assigned.

unsaturated, even numbered fatty acid beta-oxidation
- H2O + Crotonyl-CoA <-> 3-Hydroxybutanoyl-CoA in the cytosol. rxn03874 (EC 4.2.1.17), no gene assigned.

Toluene degradation
- (Hydroxymethylphenyl)succinyl-CoA -> H2O + E-Phenylitaconyl-CoA in the cytosol. rxn03878 (EC 4.2.1.-), no gene assigned.

Butirosin and neomycin biosynthesis
- NADH + FMN + H+ -> NAD + FMNH2 in the cytosol. FMNH2:NAD+ oxidoreductase (EC 1.5.1.29), no gene assigned.
- NADPH + FMN + H+ -> NADP + FMNH2 in the cytosol. FMNH2:NADP+ oxidoreductase (EC 1.5.1.29), no gene assigned.

Limonene and pinene degradation
- H2O + cis-2-Methyl-5-isopropylhexa-2,5-dienoyl-CoA <-> 3-Hydroxy-2,6-dimethyl-5-methylene-heptanoyl-CoA in the cytosol. cis-2-Methyl-5-isopropylhexa-2,5-dienoyl-CoA hydro-lyase (EC 4.2.1.17), no gene assigned.
- H2O + trans-2-Methyl-5-isopropylhexa-2,5-dienoyl-CoA <-> 3-Hydroxy-2,6-dimethyl-5-methylene-heptanoyl-CoA in the cytosol. trans-2-Methyl-5-isopropylhexa-2,5-dienoyl-CoA hydro-lyase (EC 4.2.1.17), no gene assigned.

Biosynthesis of ansamycins
- ribose-5-phosphate + Aminofructose 6-phosphate -> Sedoheptulose7-phosphate + Iminoerythrose 4-phosphate in the cytosol. sedoheptulose-7-phosphate:D-glyceraldehyde-3-phosphate (EC 2.2.1.1), no gene assigned.

Biosynthesis of vancomycin group antibiotics
- FMN + (S)-4-Hydroxymandelate -> FMNH2 + 4-Hydroxybenzoylformate in the cytosol. rxn04482, no gene assigned.

Metabolism of xenobiotics by cytochrome P450
- NADP + 1,2-Dihydronaphthalene-1,2-diol -> NADPH + H+ + 1,2-Naphthalenediol in the cytosol. 1,2-Dihydronaphthalene-1,2-diol dehydrogenase (EC 1.3.1.20), no gene assigned.

Arachidonic acid metabolism
- 2 GSH + 5(S)-HPETE -> H2O + Oxidized glutathione + 5-HETE in the cytosol. Glutathione: 5-HPETE oxidoreductase (EC 1.11.1.9), no gene assigned.
- 2 GSH + 15(S)-HPETE -> H2O + Oxidized glutathione + 15(S)-HETE in the cytosol. Glutathione: 15-HPETE oxidoreductase (EC 1.11.1.9), no gene assigned.

colanic acid building blocks biosynthesis
- GDP-4-dehydro-D-rhamnose <-> GDP-4-keto-6-L-deoxygalactose in the cytosol. rxn04865 (EC 1.1.1.271), no gene assigned.

long-chain fatty acid activation
- ATP + CoA + H+ + Myristic acid -> PPi + AMP + Myristoyl-CoA in the cytosol. fatty-acid--CoA ligase (tetradecanoate) (EC 6.2.1.3), no gene assigned.

hydrogen oxidation II (aerobic, NAD)
- NAD + H2 -> NADH + H+ in the cytosol. Hydrogen:NAD+ oxidoreductase (EC 1.12.1.2), no gene assigned.

N-Glycan biosynthesis
- GDP-mannose + Dolichyl phosphate <-> GDP + Dolichyl phosphate D-mannose in the cytosol. GDPmannose:dolichyl-phosphate O-beta-D-mannosyltransferase (EC 2.4.1.83), no gene assigned.

S-adenosyl-L-methionine cycle I
- S-Ribosylhomocysteine -> Homocysteine + 4-5-dihydroxy-2-3-pentanedione in the cytosol. S-(5-deoxy-D-ribos-5-yl)-L-homocysteine homocysteine-lyase (EC 4.4.1.21), no gene assigned.

Glycosphingolipid biosynthesis - ganglio series
- H2O + GM2 -> N-Acetyl-D-chondrosamine + GM3 in the cytosol. N-Acetyl-D-galactosaminyl-(N-acetylneuraminyl)-D-galactosyl-D- (EC 3.2.1.52), no gene assigned.

hydrogen oxidation III (anaerobic, NADP)
- NADP + H2 -> NADPH + H+ in the cytosol. hydrogen:NADP+ oxidoreductase (EC 1.12.1.2), no gene assigned.

Steroid biosynthesis
- NADP + 4alpha-Methylzymosterol-4-carboxylate <-> NADPH + CO2 + 3-Keto-4-methylzymosterol in the cytosol. rxn07325 (EC 1.1.1.170), no gene assigned.

UREA CYCLE
- 2 ATP + NH3 + H2CO3 -> 2 ADP + Phosphate + H+ + Carbamoylphosphate in the cytosol. rxn07456 (EC 6.3.5.5), no gene assigned.

vancomycin resistance I
- H2O + Ala-Ala <-> 2 D-Alanine in the cytosol. D-Ala-D-Ala dipeptidase (EC 3.4.13.22, 3.4.17.14), no gene assigned.

Ascorbate and aldarate metabolism
- H2O + L-Galactose 1-phosphate -> Phosphate + H+ + L-Galactose in the cytosol. rxn07489 (EC 3.1.3.-), no gene assigned.

Biosynthesis of unsaturated fatty acids
- NADPH + H+ + 3-Oxostearoyl-CoA -> NADP + 3-Hydroxystearoyl-CoA in the cytosol. rxn07573 (EC 1.1.1.-), no gene assigned.

Geraniol degradation
- H2O + (2E)-5-Methylhexa-2,4-dienoyl-CoA -> 3-Hydroxy-5-methylhex-4-enoyl-CoA in the cytosol. 3-hydroxy-5-methylhex-4-enoyl-CoA hydro-lyase (EC 4.2.1.17), no gene assigned.

enterobacterial common antigen biosynthesis
- UDP-N-acetylglucosamine + Undecaprenylphosphate <-> UMP + Undecaprenyl diphospho N-acetyl-glucosamine in the cytosol. UDP-N-acetylglucosamine:undecaprenylphosphate N-acetylglucosamine -1-phosphate transferase (EC 2.7.8.33), no gene assigned.

superpathway of cytosolic glycolysis (plants), pyruvate dehydrogenase and TCA cycle
- NAD + CoA + 2-Oxoglutarate -> NADH + CO2 + Succinyl-CoA in the cytosol. 2-Oxogluterate dehydrogenase (EC 1.2.4.2, 1.8.1.4, 2.3.1.61), no gene assigned.

spermine and spermidine degradation I
- Acetyl-CoA + Spermidine -> CoA + H+ + N1-Acetylspermidine in the cytosol. Spermidine acetyltransferase (EC 2.3.1.57), no gene assigned.

1,5-anhydrofructose degradation
- NADPH + H+ + 1,5-Anhydro-D-fructose -> NADP + 1,5-Anhydro-D-mannitol in the cytosol. 1,5-anhydro-D-mannitol:NADP+ oxidoreductase (EC 1.1.1.292), no gene assigned.

sulfide oxidation III (persulfide dioxygenase)
- H2O + O2 + S-Sulfanylglutathione -> GSH + Sulfite in the cytosol. S-sulfanylglutathione:oxygen oxidoreductase (EC 1.13.11.18), no gene assigned.

ketogluconate metabolism
- NADP + L-Sorbosonate <-> NADPH + H+ + 2,5-diketo-D-gluconate in the cytosol. 2-dehydro-L-idonate:NADP+ 5-oxidoreductase (EC 1.1.1.274), no gene assigned.

ATP biosynthesis
- ADP [cytosol] + Phosphate [cytosol] + 4 H+ [extracellularC] -> H2O [cytosol] + ATP [cytosol] + 3 H+ [cytosol]. ATP synthase (four protons for one ATP) (periplasm) (EC 3.6.3.14, 7.1.2.2), no gene assigned.

L-leucine degradation I
- ADP + Phosphate + Isovaleryl-CoA -> ATP + CoA + Isovaleric acid in the cytosol. 4-Methyl-2-oxopentanoate:NAD+ oxidoreductase (EC 1.2.1.25), no gene assigned.